SRR9219898.asm1 (Gibbons-Lab/2021_microbiome_course_data): Terpenoid backbone biosynthesis
Organism: an organism or community that the file does not name
6 reactions and 4 genes.
The model file names no subsystems; reactions are grouped by the subsystem or pathway that their identifiers have in BiGG, VMH, KEGG or MetaCyc, so a group may be only a fragment of its pathway.

1. MECDPDH4E
   2-C-methyl-D-erythritol 2,4-cyclodiphosphate + Reduced ferredoxin + H+ <=> Oxidized ferredoxin + 1-hydroxy-2-methyl-2-(E)-butenyl 4-diphosphate + H2O  (cytosol)
   Genes: k141_94_35

2. 1-hydroxy-2-methyl-2-(E)-butenyl 4-diphosphate reductase (dmpp), EC 1.17.1.2
   1-hydroxy-2-methyl-2-(E)-butenyl 4-diphosphate + H+ + NADPH => Dimethylallyl diphosphate + H2O + NADP+  (cytosol)
   Genes: k141_25_108

3. 1-hydroxy-2-methyl-2-(E)-butenyl 4-diphosphate reductase (ipdp), EC 1.17.1.2
   1-hydroxy-2-methyl-2-(E)-butenyl 4-diphosphate + H+ + NADPH => H2O + Isopentenyl diphosphate + NADP+  (cytosol)
   Genes: k141_25_108

4. Geranylgeranyltranstransferase, EC 2.5.1.81
   Geranylgeranyl diphosphate + Isopentenyl diphosphate => All trans Pentaprenyl diphosphate + Diphosphate  (cytosol)
   Genes: k141_44_48 or k141_61_30

5. Trans pentaprenyltranstransferase, EC 2.5.1.-
   Isopentenyl diphosphate + All trans Pentaprenyl diphosphate => All trans Hexaprenyl diphosphate + Diphosphate  (cytosol)
   Genes: k141_61_30

6. 2C-methyl-D-erythritol 2,4 cyclodiphosphate dehydratase
   2-C-methyl-D-erythritol 2,4-cyclodiphosphate + NADPH => 1-hydroxy-2-methyl-2-(E)-butenyl 4-diphosphate + H2O + NADP+  (cytosol)
   Genes: k141_94_35